Transport, Inner Membrane in an organism or community that the file does not name (part 2 of 2)
Subsystem of SRR9274808.asm1 (Gibbons-Lab/2021_microbiome_course_data), a genome-scale metabolic model of an organism or community that the file does not name. It holds 186 reactions and 95 genes.
The model file names no subsystems; reactions are grouped by the subsystem or pathway that their identifiers have in BiGG, VMH, KEGG or MetaCyc, so a group may be only a fragment of its pathway.

- ATP [cytosol] + H2O [cytosol] + Phosphatidylethanolamine (didodecanoyl, n-C12:0) [cytosol] → ADP [cytosol] + H+ [cytosol] + Phosphatidylethanolamine (didodecanoyl, n-C12:0) [periplasm] + Phosphate [cytosol]. Phosphatidylethanolamine transport via ABC system (n-C12:0, periplasm), encoded by k141_22_51.
- ATP [cytosol] + H2O [cytosol] + Phosphatidylethanolamine (ditetradecanoyl, n-C14:0) [cytosol] → ADP [cytosol] + H+ [cytosol] + Phosphatidylethanolamine (ditetradecanoyl, n-C14:0) [periplasm] + Phosphate [cytosol]. Phosphatidylethanolamine transport via ABC system (n-C14:0, periplasm), encoded by k141_22_51.
- ATP [cytosol] + H2O [cytosol] + Phosphatidylethanolamine (ditetradec-7-enoyl, n-C14:1) [cytosol] → ADP [cytosol] + H+ [cytosol] + Phosphatidylethanolamine (ditetradec-7-enoyl, n-C14:1) [periplasm] + Phosphate [cytosol]. Phosphatidylethanolamine transport via ABC system (n-C14:1, periplasm), encoded by k141_22_51.
- ATP [cytosol] + H2O [cytosol] + Phosphatidylethanolamine (dihexadecanoyl, n-C16:0) [cytosol] → ADP [cytosol] + H+ [cytosol] + Phosphatidylethanolamine (dihexadecanoyl, n-C16:0) [periplasm] + Phosphate [cytosol]. Phosphatidylethanolamine transport via ABC system (n-C16:0, periplasm), encoded by k141_22_51.
- ATP [cytosol] + H2O [cytosol] + Phosphatidylethanolamine (dihexadec-9enoyl, n-C16:1) [cytosol] → ADP [cytosol] + H+ [cytosol] + Phosphatidylethanolamine (dihexadec-9enoyl, n-C16:1) [periplasm] + Phosphate [cytosol]. Phosphatidylethanolamine transport via ABC system (n-C16:1, periplasm), encoded by k141_22_51.
- ATP [cytosol] + H2O [cytosol] + Phosphatidylethanolamine (dioctadecanoyl, n-C18:0) [cytosol] → ADP [cytosol] + H+ [cytosol] + Phosphatidylethanolamine (dioctadecanoyl, n-C18:0) [periplasm] + Phosphate [cytosol]. Phosphatidylethanolamine transport via ABC system (n-C18:0, periplasm), encoded by k141_22_51.
- ATP [cytosol] + H2O [cytosol] + Phosphatidylethanolamine (dioctadec-11-enoyl, n-C18:1) [cytosol] → ADP [cytosol] + H+ [cytosol] + Phosphatidylethanolamine (dioctadec-11-enoyl, n-C18:1) [periplasm] + Phosphate [cytosol]. Phosphatidylethanolamine transport via ABC system (n-C18:1, periplasm), encoded by k141_22_51.
- ATP [cytosol] + H2O [cytosol] + Phosphatidylglycerol (didodecanoyl, n-C12:0) [cytosol] → ADP [cytosol] + H+ [cytosol] + Phosphatidylglycerol (didodecanoyl, n-C12:0) [periplasm] + Phosphate [cytosol]. Phosphatidylglycerol transport via ABC system (n-C12:0, periplasm), encoded by k141_22_51.
- ATP [cytosol] + H2O [cytosol] + Phosphatidylglycerol (ditetradecanoyl, n-C14:0) [cytosol] → ADP [cytosol] + H+ [cytosol] + Phosphatidylglycerol (ditetradecanoyl, n-C14:0) [periplasm] + Phosphate [cytosol]. Phosphatidylglycerol transport via ABC system (n-C14:0, periplasm), encoded by k141_22_51.
- ATP [cytosol] + H2O [cytosol] + Phosphatidylglycerol (ditetradec-7-enoyl, n-C14:1) [cytosol] → ADP [cytosol] + H+ [cytosol] + Phosphatidylglycerol (ditetradec-7-enoyl, n-C14:1) [periplasm] + Phosphate [cytosol]. Phosphatidylglycerol transport via ABC system (n-C14:1, periplasm), encoded by k141_22_51.
- ATP [cytosol] + H2O [cytosol] + Phosphatidylglycerol (dihexadecanoyl, n-C16:0) [cytosol] → ADP [cytosol] + H+ [cytosol] + Phosphatidylglycerol (dihexadecanoyl, n-C16:0) [periplasm] + Phosphate [cytosol]. Phosphatidylglycerol transport via ABC system (n-C16:0, periplasm), encoded by k141_22_51.
- ATP [cytosol] + H2O [cytosol] + Phosphatidylglycerol (dihexadec-9-enoyl, n-C16:1) [cytosol] → ADP [cytosol] + H+ [cytosol] + Phosphatidylglycerol (dihexadec-9-enoyl, n-C16:1) [periplasm] + Phosphate [cytosol]. Phosphatidylglycerol transport via ABC system (n-C16:1, periplasm), encoded by k141_22_51.
- ATP [cytosol] + H2O [cytosol] + Phosphatidylglycerol (dioctadecanoyl, n-C18:0) [cytosol] → ADP [cytosol] + H+ [cytosol] + Phosphatidylglycerol (dioctadecanoyl, n-C18:0) [periplasm] + Phosphate [cytosol]. Phosphatidylglycerol transport via ABC system (n-C18:0, periplasm), encoded by k141_22_51.
- ATP [cytosol] + H2O [cytosol] + Phosphatidylglycerol (dioctadec-11-enoyl, n-C18:1) [cytosol] → ADP [cytosol] + H+ [cytosol] + Phosphatidylglycerol (dioctadec-11-enoyl, n-C18:1) [periplasm] + Phosphate [cytosol]. Phosphatidylglycerol transport via ABC system (n-C18:1, periplasm), encoded by k141_22_51.
- ATP [cytosol] + H2O [cytosol] + Phosphatidylglycerophosphate (didodecanoyl, n-C12:0) [cytosol] → ADP [cytosol] + H+ [cytosol] + Phosphatidylglycerophosphate (didodecanoyl, n-C12:0) [periplasm] + Phosphate [cytosol]. Phosphatidylglycerophosphate transport via ABC system (n-C12:0, periplasm), encoded by k141_22_51.
- ATP [cytosol] + H2O [cytosol] + Phosphatidylglycerophosphate (ditetradecanoyl, n-C14:0) [cytosol] → ADP [cytosol] + H+ [cytosol] + Phosphatidylglycerophosphate (ditetradecanoyl, n-C14:0) [periplasm] + Phosphate [cytosol]. Phosphatidylglycerophosphate transport via ABC system (n-C14:0, periplasm), encoded by k141_22_51.
- ATP [cytosol] + H2O [cytosol] + Phosphatidylglycerophosphate (ditetradec-7-enoyl, n-C14:1) [cytosol] → ADP [cytosol] + H+ [cytosol] + Phosphatidylglycerophosphate (ditetradec-7-enoyl, n-C14:1) [periplasm] + Phosphate [cytosol]. Phosphatidylglycerophosphate transport via ABC system (n-C14:1, periplasm), encoded by k141_22_51.
- ATP [cytosol] + H2O [cytosol] + Phosphatidylglycerophosphate (dihexadecanoyl, n-C16:0) [cytosol] → ADP [cytosol] + H+ [cytosol] + Phosphatidylglycerophosphate (dihexadecanoyl, n-C16:0) [periplasm] + Phosphate [cytosol]. Phosphatidylglycerophosphate transport via ABC system (n-C16:0, periplasm), encoded by k141_22_51.
- ATP [cytosol] + H2O [cytosol] + Phosphatidylglycerophosphate (dihexadec-9-enoyl, n-C16:1) [cytosol] → ADP [cytosol] + H+ [cytosol] + Phosphatidylglycerophosphate (dihexadec-9-enoyl, n-C16:1) [periplasm] + Phosphate [cytosol]. Phosphatidylglycerophosphate transport via ABC system (n-C16:1, periplasm), encoded by k141_22_51.
- ATP [cytosol] + H2O [cytosol] + Phosphatidylglycerophosphate (dioctadecanoyl, n-C18:0) [cytosol] → ADP [cytosol] + H+ [cytosol] + Phosphatidylglycerophosphate (dioctadecanoyl, n-C18:0) [periplasm] + Phosphate [cytosol]. Phosphatidylglycerophosphate transport via ABC system (n-C18:0, periplasm), encoded by k141_22_51.
- ATP [cytosol] + H2O [cytosol] + Phosphatidylglycerophosphate (dioctadec-11-enoyl, n-C18:1) [cytosol] → ADP [cytosol] + H+ [cytosol] + Phosphatidylglycerophosphate (dioctadec-11-enoyl, n-C18:1) [periplasm] + Phosphate [cytosol]. Phosphatidylglycerophosphate transport via ABC system (n-C18:1, periplasm), encoded by k141_22_51.
- Sodium [periplasm] + Propionate (n-C3:0) [periplasm] → Sodium [cytosol] + Propionate (n-C3:0) [cytosol]. Na+/Propionate symporter (periplasm), encoded by k141_51_35.
- ATP [cytosol] + H2O [cytosol] + L-Proline [periplasm] → ADP [cytosol] + H+ [cytosol] + Phosphate [cytosol] + L-Proline [cytosol]. L-proline transport via ABC system (periplasm), encoded by k141_22_7 or k141_44_160 or (k141_44_167 and k141_44_88 and k141_44_90) or (k141_44_223 and k141_44_224 and k141_44_225 and k141_44_226 and k141_44_227).
- H+ [periplasm] + L-Proline [periplasm] → H+ [cytosol] + L-Proline [cytosol]. L-proline reversible transport via proton symport (periplasm), encoded by k141_18_11.
- Sodium [periplasm] + L-Proline [periplasm] → Sodium [cytosol] + L-Proline [cytosol]. Na+/Proline-L symporter (periplasm), encoded by k141_51_35.
- ATP [cytosol] + H2O [cytosol] + Putrescine [periplasm] → ADP [cytosol] + H+ [cytosol] + Phosphate [cytosol] + Putrescine [cytosol]. Putrescine transport via ABC system (periplasm) (EC 3.6.3.31), encoded by k141_14_11 or k141_19_29 or k141_23_177 or k141_26_43 or k141_2_162 or k141_44_203.
- H+ [periplasm] + Putrescine [periplasm] → H+ [cytosol] + Putrescine [cytosol]. Putrescine transport in via proton symport, encoded by k141_44_178.
- Quinate [periplasm] ⇌ Quinate [cytosol]. Quinate transport (periplasm), no gene assigned.
- H+ [periplasm] + Quinate [periplasm] → H+ [cytosol] + Quinate [cytosol]. Quinateproton symport transport, encoded by k141_51_84.
- 3 Hydroxy 4Z decenic acid [periplasm] ⇌ 3 Hydroxy 4Z decenic acid [cytosol]. R 3 Hydroxy acid transport diffusion C101   periplasm, no gene assigned.
- 3 hydroxy cis myristol 7 en [periplasm] ⇌ 3 hydroxy cis myristol 7 en [cytosol]. R 3 Hydroxy acid transport diffusion C141   periplasm, no gene assigned.
- ATP [cytosol] + H2O [cytosol] + D-Ribose [periplasm] → ADP [cytosol] + H+ [cytosol] + Phosphate [cytosol] + D-Ribose [cytosol]. D-ribose transport via ABC system (periplasm) (EC 3.6.3.17), encoded by k141_26_88 or k141_2_175 or k141_44_259.
- ATP [cytosol] + H2O [cytosol] + Salmochelin-S4 [cytosol] → ADP [cytosol] + H+ [cytosol] + Phosphate [cytosol] + Salmochelin-S4 [periplasm]. Salmochelin S4 transport via ABC system periplasm, encoded by k141_22_50.
- Sodium [periplasm] + L-Serine [periplasm] → Sodium [cytosol] + L-Serine [cytosol]. L-serine via sodium symport (periplasm), encoded by k141_44_192.
- H+ [periplasm] + Shikimate [periplasm] → H+ [cytosol] + Shikimate [cytosol]. Shikimate transport in via proton symport (periplasm), encoded by k141_51_84.
- ATP [cytosol] + H2O [cytosol] + Sulfite [periplasm] → ADP [cytosol] + H+ [cytosol] + Phosphate [cytosol] + Sulfite [cytosol]. Sulfite transport via ABC system (periplasm), encoded by k141_44_66 or (k141_18_3 and k141_22_15 and k141_23_177).
- Phosphoenolpyruvate [cytosol] + Sucrose [periplasm] → Pyruvate [cytosol] + Sucrose 6-phosphate [cytosol]. Sucrose transport via PEP:Pyr  (periplasm), encoded by k141_16_91.
- ATP [cytosol] + H2O [cytosol] + L-Threonine [periplasm] → ADP [cytosol] + H+ [cytosol] + Phosphate [cytosol] + L-Threonine [cytosol]. L-threonine transport via ABC system (periplasm), encoded by k141_44_223 and k141_44_224 and k141_44_225 and k141_44_226.
- Sodium [periplasm] + L-Threonine [periplasm] → Sodium [cytosol] + L-Threonine [cytosol]. L-threonine  via sodium symport (periplasm), encoded by k141_44_192.
- 2 4 6 Trinitrotoluene [periplasm] → 2 4 6 Trinitrotoluene [cytosol]. Trinitrotoluene transport via diffusion  periplasm to cytosol  irreversible, no gene assigned.
- H+ [periplasm] + Urate [periplasm] → H+ [cytosol] + Urate [cytosol]. Uric acid transporter, encoded by k141_26_38.
- Urea [periplasm] ⇌ Urea [cytosol]. Urea transport via facilitate diffusion (periplasm), encoded by k141_14_27.
- H+ [periplasm] + Uridine [periplasm] → H+ [cytosol] + Uridine [cytosol]. Uridine transport in via proton symport (periplasm), no gene assigned.
- H+ [periplasm] + Xanthine [periplasm] → H+ [cytosol] + Xanthine [cytosol]. Xanthine transport in via proton symport (periplasm), encoded by k141_26_38 or k141_44_35.
- Xanthine [periplasm] ⇌ Xanthine [cytosol]. Xanthine reversible transport (periplasm), no gene assigned.
- ATP [cytosol] + H2O [cytosol] + D-Xylose [periplasm] → ADP [cytosol] + H+ [cytosol] + Phosphate [cytosol] + D-Xylose [cytosol]. D-xylose transport via ABC system (periplasm), encoded by k141_2_175.
- H+ [periplasm] + D-Xylose [periplasm] → H+ [cytosol] + D-Xylose [cytosol]. D-xylose transport in via proton symport (periplasm), encoded by k141_22_48 or k141_23_237 or k141_34_4.
- 4-Hydroxybenzoate [cytosol] + H+ [periplasm] → 4-Hydroxybenzoate [periplasm] + H+ [cytosol]. 4-hydroxybenzoate transport out via antiporter, no gene assigned.
- 4-Hydroxybenzoate [periplasm] + H+ [periplasm] → 4-Hydroxybenzoate [cytosol] + H+ [cytosol]. UHBZ1t LPAREN pp RPAREN, encoded by k141_23_125.
- ATP [cytosol] + H2O [cytosol] + (2R,4S)-2-methyl-2,3,3,4-tetrahydroxytetrahydrofuran [periplasm] → ADP [cytosol] + H+ [cytosol] + (2R,4S)-2-methyl-2,3,3,4-tetrahydroxytetrahydrofuran [cytosol] + Phosphate [cytosol]. Autoinducer-2 ABC transporter, encoded by k141_26_88.
- (2R,4S)-2-methyl-2,3,3,4-tetrahydroxytetrahydrofuran [cytosol] → (2R,4S)-2-methyl-2,3,3,4-tetrahydroxytetrahydrofuran [periplasm]. Quorum signal AI-2 exporter, no gene assigned.
- L-Arabinose [periplasm] + ATP [cytosol] + H2O [cytosol] → ADP [cytosol] + L-Arabinose [cytosol] + H+ [cytosol] + Phosphate [cytosol]. L-arabinose transport via ABC system (periplasm) (EC 3.6.3.17), encoded by k141_26_88.
- L-Arabinose [cytosol] + H+ [periplasm] → L-Arabinose [periplasm] + H+ [cytosol]. L-arabinose transport via proton antiport (periplasm), encoded by k141_23_185 or k141_44_83.
- L-Arabinose [periplasm] + H+ [periplasm] → L-Arabinose [cytosol] + H+ [cytosol]. L-arabinose transport via proton symport (periplasm), encoded by k141_22_48.
- Agmatine [cytosol] + L-Arginine [periplasm] ⇌ Agmatine [periplasm] + L-Arginine [cytosol]. Arginine/agmatine antiport (periplasm), no gene assigned.
- L-Arginine [cytosol] + H+ [periplasm] → L-Arginine [periplasm] + H+ [cytosol]. L-arginine transport out via proton antiport (cytoplasm to periplasm), no gene assigned.
- L-Arginine [periplasm] + ATP [cytosol] + H2O [cytosol] → ADP [cytosol] + L-Arginine [cytosol] + H+ [cytosol] + Phosphate [cytosol]. L-arginine transport via ABC system (periplasm) (EC 3.6.3.21), encoded by k141_44_195 or (k141_26_43 and k141_44_87) or (k141_26_43 and k141_44_89) or (k141_2_175 and k141_44_87) or (k141_44_195 and k141_44_87) or (k141_44_195 and k141_44_92) or (k141_2_175 and k141_44_168 and k141_44_196) or (k141_44_167 and k141_44_88 and k141_44_90) or (k141_44_195 and k141_44_196 and k141_44_89) or (k141_2_175 and k141_2_78 and k141_44_168 and k141_44_87).
- L-Arginine [periplasm] + H+ [periplasm] → L-Arginine [cytosol] + H+ [cytosol]. L lysine transport in via proton symport  periplasm, encoded by k141_14_132.
- Cadmium [cytosol] + H+ [periplasm] + Potassium [periplasm] → Cadmium [periplasm] + H+ [cytosol] + Potassium [cytosol]. Cadmium (Cd+2) transport out via proton antiport (periplasm), encoded by k141_23_170.
- Potassium [cytosol] + Ammonium [periplasm] → Potassium [periplasm] + Ammonium [cytosol]. Ammonium transport out via K+ antiport (periplasm), encoded by k141_16_140.
- Co2+ [cytosol] + H+ [periplasm] + Potassium [periplasm] → Co2+ [periplasm] + H+ [cytosol] + Potassium [cytosol]. Cobalt transport out via proton antiporter (periplasm), encoded by k141_23_170.
- H+ [periplasm] + Potassium [periplasm] + Nickel [cytosol] → H+ [cytosol] + Potassium [cytosol] + Nickel [periplasm]. Nickel transport out via antiport (periplasm), encoded by k141_23_170.
- H+ [periplasm] + Potassium [periplasm] + Zinc [cytosol] → H+ [cytosol] + Potassium [cytosol] + Zinc [periplasm]. Zinc transport out via antiport (periplasm), encoded by k141_23_170.
- ATP [cytosol] + Chromate [periplasm] + H2O [cytosol] → ADP [cytosol] + Chromate [cytosol] + H+ [cytosol] + Phosphate [cytosol]. Chromate transport via ABC system (periplasm), encoded by k141_44_66 or (k141_18_3 and k141_22_15 and k141_23_177).
- Chromate [cytosol] + H+ [periplasm] → Chromate [periplasm] + H+ [cytosol]. Chromate transport out via proton antiport (cytoplasm to periplasm), no gene assigned.
- ATP [cytosol] + L-Cysteine [cytosol] + H2O [cytosol] → ADP [cytosol] + L-Cysteine [periplasm] + H+ [cytosol] + Phosphate [cytosol]. L-cysteine export via ABC system (cytoplasm to periplasm) (EC 3.6.3.21), encoded by k141_18_21 or k141_24_8 or (k141_24_8 and k141_43_1).
- ATP [cytosol] + L-Cysteine [periplasm] + H2O [cytosol] → ADP [cytosol] + L-Cysteine [cytosol] + H+ [cytosol] + Phosphate [cytosol]. L-cysteine uptake via ABC system (periplasm) (EC 3.6.3.21), encoded by (k141_44_166 and k141_44_92) or (k141_44_165 and k141_44_166 and k141_44_92).
- D Arabinose [periplasm] + H+ [periplasm] → D Arabinose [cytosol] + H+ [cytosol]. D-arabinose transport via proton symport (periplasm), encoded by k141_22_48.
- D Arabinose [cytosol] + H+ [periplasm] → D Arabinose [periplasm] + H+ [cytosol]. D-arabinose transport via proton antiport (periplasm), no gene assigned.
- ATP [cytosol] + Glycine betaine [periplasm] + H2O [cytosol] → ADP [cytosol] + Glycine betaine [cytosol] + H+ [cytosol] + Phosphate [cytosol]. Glycine betaine transport via ABC system (periplasm), encoded by k141_26_103 or k141_44_203.
- Glycine betaine [cytosol] + H+ [periplasm] → Glycine betaine [periplasm] + H+ [cytosol]. Glycine betaine transport via proton antiport (periplasm), no gene assigned.
- Glycine [periplasm] + H+ [periplasm] → Glycine [cytosol] + H+ [cytosol]. Glycine transport in via proton symport (periplasm), encoded by k141_18_15.
- Glycine [cytosol] ⇌ Glycine [periplasm]. Glycine transport via facillitated diffusion, encoded by k141_14_27.
- ATP [cytosol] + Reduced glutathione [cytosol] + H2O [cytosol] → ADP [cytosol] + Reduced glutathione [periplasm] + H+ [cytosol] + Phosphate [cytosol]. Glutathione export via ABC system (cytoplasm to periplasm), encoded by k141_18_21 or k141_22_51 or k141_24_8 or (k141_24_8 and k141_43_1).
- ATP [cytosol] + Reduced glutathione [periplasm] + H2O [cytosol] → ADP [cytosol] + Reduced glutathione [cytosol] + H+ [cytosol] + Phosphate [cytosol]. Reduced glutathione via ABC system (periplasm), encoded by (k141_23_114 and k141_23_115 and k141_23_146) or (k141_14_52 and k141_23_114 and k141_23_115 and k141_23_146) or (k141_23_114 and k141_23_115 and k141_23_116 and k141_23_146).
- H+ [periplasm] + Lactose [cytosol] → H+ [cytosol] + Lactose [periplasm]. Lactose transport via proton aniport (periplasm), encoded by k141_23_185 or k141_44_83.
- H+ [periplasm] + Lactose [periplasm] → H+ [cytosol] + Lactose [cytosol]. Lactose transport via proton symport (periplasm), encoded by k141_23_228.
- ATP [cytosol] + H2O [cytosol] + L-Lysine [periplasm] → ADP [cytosol] + H+ [cytosol] + L-Lysine [cytosol] + Phosphate [cytosol]. L-lysine transport via ABC system (periplasm) (EC 3.6.3.21), encoded by k141_44_195 or (k141_26_43 and k141_44_87) or (k141_26_43 and k141_44_89) or (k141_44_168 and k141_44_90) or (k141_44_195 and k141_44_87) or (k141_44_195 and k141_44_92) or (k141_44_195 and k141_44_196 and k141_44_89) or (k141_44_165 and k141_44_166 and k141_44_168 and k141_44_87).
- H+ [periplasm] + L-Lysine [cytosol] → H+ [cytosol] + L-Lysine [periplasm]. L-lysine transport out via proton antiport (cytoplasm to periplasm), no gene assigned.
- H+ [periplasm] + L-Lysine [periplasm] → H+ [cytosol] + L-Lysine [cytosol]. L-lysine transport in via proton symport (periplasm), encoded by k141_14_132.
- H+ [periplasm] + Melibiose [periplasm] → H+ [cytosol] + Melibiose [cytosol]. Melibiose transport in via symport (periplasm), encoded by k141_34_4.
- H+ [periplasm] + Melibiose [cytosol] → H+ [cytosol] + Melibiose [periplasm]. Melibiose transport in via antiport (periplasm), encoded by k141_23_185 or k141_44_83.
- Manganese [cytosol] → Manganese [periplasm]. Manganese transport in via permease (no H+), encoded by k141_14_56.
- H+ [periplasm] + Manganese [periplasm] → H+ [cytosol] + Manganese [cytosol]. Manganese (Mn+2) transport in via proton symport (periplasm), encoded by k141_16_47 or k141_24_19.
- H+ [periplasm] + L-Phenylalanine [periplasm] → H+ [cytosol] + L-Phenylalanine [cytosol]. L-phenylalanine reversible transport via proton symport (periplasm), encoded by k141_18_11 or k141_51_68.
- L-Phenylalanine [cytosol] → L-Phenylalanine [periplasm]. L-phenylalanine transport out (periplasm), encoded by k141_51_68.
- ATP [cytosol] + H2O [cytosol] + Spermidine [periplasm] → ADP [cytosol] + H+ [cytosol] + Phosphate [cytosol] + Spermidine [cytosol]. Spermidine transport via ABC system (periplasm) (EC 3.6.3.31), encoded by k141_19_29 or k141_26_43 or k141_44_203.
- H+ [periplasm] + Spermidine [cytosol] → H+ [cytosol] + Spermidine [periplasm]. Spermidine transport out via proton antiport (periplasm), no gene assigned.
- H+ [periplasm] + L-Tryptophan [periplasm] → H+ [cytosol] + L-Tryptophan [cytosol]. L-tryptophan reversible transport via proton symport (periplasm), encoded by k141_18_11 or k141_51_68.
- L-Tryptophan [cytosol] → L-Tryptophan [periplasm]. L-tryptophan transport out (periplasm), encoded by k141_51_68.
- H+ [periplasm] + L-Tyrosine [periplasm] → H+ [cytosol] + L-Tyrosine [cytosol]. L-tyrosine reversible transport via proton symport (periplasm), encoded by k141_18_11 or k141_51_68.
- L-Tyrosine [cytosol] → L-Tyrosine [periplasm]. L-tyrosine transport out (periplasm), encoded by k141_51_68.
- H+ [periplasm] + Uracil [periplasm] → H+ [cytosol] + Uracil [cytosol]. Uracil transport in via proton symport (periplasm), encoded by k141_26_38 or k141_44_35.
- Uracil [cytosol] → Uracil [periplasm]. Uracil export via facillitated diffusion (periplasm), no gene assigned.
- ATP [cytosol] + H2O [cytosol] + L-Valine [periplasm] → ADP [cytosol] + H+ [cytosol] + Phosphate [cytosol] + L-Valine [cytosol]. L-valine transport via ABC system (periplasm), encoded by (k141_44_167 and k141_44_88 and k141_44_90) or (k141_44_223 and k141_44_224 and k141_44_225 and k141_44_226).
- H+ [periplasm] + L-Valine [cytosol] → H+ [cytosol] + L-Valine [periplasm]. L-valine transport out via proton antiport (periplasm), no gene assigned.